One subsystem of model_ppu5 (SystemsBioinformatics/pub-data), a genome-scale metabolic model of Pseudomonas putida KT2440: 13 reactions and 16 genes.

reaction | equation | compartment | EC | gene rule | PMID
R02034 (6-Phospho-D-gluconate+NADP+<=>6-Phospho-2-dehydro-D-gluconate+NADPH+H+) | 6-Phospho-D-gluconate + NADP+ ⇌ H+ + 6-Phospho-2-dehydro-D-gluconate + NADPH | C 00001 | - | PP_3379 | -
R00670 (L-Ornithine<=>Putrescine+CO2) | L-Ornithine ⇌ Putrescine + CO2 | C 00001 | - | PP_0864 | -
R01262 (Glutathione+L-Aminoacid<=>Cys-Gly+(5-L-Glutamyl)-L-aminoacid) | L-Amino acid + Glutathione ⇌ Cys-Gly + (5-L-Glutamyl)-L-amino acid | C 00001 | - | PP_4659 | -
R00899 (Cys-Gly+H2O<=>L-Cysteine+Glycine) | Cys-Gly + H2O ⇌ Glycine + L-Cysteine | C 00001 | - | PP_2017 | -
R04951 (R-S-Cysteinylglycine+H2O<=>S-SubstitutedL-cysteine+Glycine) | R-S-Cysteinylglycine + H2O ⇌ Glycine + S-Substituted L-cysteine | C 00001 | - | PP_2017 | -
R08358 (Trypanothione+Dehydroascorbate<=>Trypanothionedisulfide+Ascorbate) | Trypanothione + Dehydroascorbate ⇌ Trypanothione disulfide + Ascorbate | C 00001 | - | - | -
R08362 (Trypanothione+ROOH<=>Trypanothionedisulfide+H2O+ROH) | Trypanothione + ROOH ⇌ Trypanothione disulfide + ROH + H2O | C 00001 | - | PP_0089 or PP_1235 or PP_1084 | -
R08361 (Trypanothione+Tryparedoxindisulfide<=>Trypanothionedisulfide+Tryparedoxin) | Trypanothione + Tryparedoxin disulfide ⇌ Tryparedoxin + Trypanothione disulfide | C 00001 | - | - | -
R08360 (Tryparedoxin+ROOH<=>Tryparedoxindisulfide+H2O+ROH) | Tryparedoxin + ROOH ⇌ ROH + Tryparedoxin disulfide + H2O | C 00001 | - | PP_1235 or PP_0089 or PP_1084 | -
R03522 (RX+Glutathione<=>Halide+R-S-Glutathione) | Glutathione + RX ⇌ R-S-Glutathione + Halide | C 00001 | - | PP_1821 or PP_2536 or PP_2654 or PP_1894 or PP_2474 | -
R03916 (R-S-Glutathione+H2O<=>R-S-Cysteinylglycine+L-Glutamate) | R-S-Glutathione + H2O ⇌ R-S-Cysteinylglycine + L-Glutamate | C 00001 | - | PP_4659 | -
R00251 (ATP+5-Oxoproline+2H2O<=>ADP+Orthophosphate+L-Glutamate) | 5-Oxoproline + ATP + 2 H2O ⇌ L-Glutamate + ADP + Orthophosphate | C 00001 | - | PP_3514 or PP_3515 or PP_4576 | -
R01528 (6-Phospho-D-gluconate+NADP+<=>D-Ribulose5-phosphate+CO2+NADPH+H+) | 6-Phospho-D-gluconate + NADP+ ⇌ D-Ribulose 5-phosphate + CO2 + H+ + NADPH | C 00001 | - | PP_4043 | -

Genes: PP_3379, PP_0864, PP_2017, PP_4659, PP_1821, PP_2536, PP_2654, PP_1894, PP_2474, PP_0089, PP_1235, PP_1084, PP_4043, PP_3514, PP_3515, PP_4576

Subsystem: Glutathione metabolism